A KEGG organism pathway
Organism: Mycoplasmoides gallisepticum NY01_2001.047-5-1P (Prokaryotes > Bacteria > Mycoplasmatota > Mycoplasmoides)
Derived from the reference map by orthology, which does not show that the pathway is active here.

## Reactions
  Propanoyl phosphate <=> Propanoyl-CoA. Propanoyl-CoA + Orthophosphate <=> Propanoyl phosphate + CoA (R00921, EC 2.3.1.8). Catalysed by phosphate acetyltransferase: pta (HFMG01NYA_4859).
  Enzyme N6-(dihydrolipoyl)lysine => Enzyme N6-(lipoyl)lysine. Enzyme N6-(dihydrolipoyl)lysine + NAD+ <=> Enzyme N6-(lipoyl)lysine + NADH + H+ (R07618, EC 1.8.1.4). Catalysed by dihydrolipoyl dehydrogenase: lpd (HFMG01NYA_3667).
  Propanoate <=> Propanoyl phosphate. ATP + Propanoate <=> ADP + Propanoyl phosphate (R01353, EC 2.7.2.1). Catalysed by acetate kinase: ackA (HFMG01NYA_3695).
  2-Hydroxybutanoic acid <=> 2-Oxobutanoate. 2-Hydroxybutanoic acid + NAD+ <=> 2-Oxobutanoate + NADH + H+ (R01000, EC 1.1.1.27). Catalysed by L-lactate dehydrogenase: ldh (HFMG01NYA_0474).

Name of this pathway: Propanoate metabolism - Mycoplasmoides gallisepticum NY01_2001.047-5-1P
KEGG pathway mgt00640
Class: Metabolism > Carbohydrate metabolism
